A KEGG organism pathway
Organism: Brassica rapa (field mustard) (Eukaryotes > Plants > Eudicots > Mustard family) (part 2 of 14)
Derived from the reference map by orthology, which does not show that the pathway is active here.

Reaction sequence 5
11) (GlcNAc)2 (Man)8 (PP-Dol)1 <=> (GlcNAc)2 (Man)9 (PP-Dol)1. Dolichyl phosphate D-mannose + G10597 <=> Dolichyl phosphate + G00007 (R06261, EC 2.4.1.261). Catalysed by alpha-1,2-mannosyltransferase: 103835980, 103872475.
12) From the substrate of step 1: Dolichyl phosphate <=> Dolichyl beta-D-glucosyl phosphate. UDP-glucose + Dolichyl phosphate <=> UDP + Dolichyl beta-D-glucosyl phosphate (R01005, EC 2.4.1.117). Catalysed by dolichyl-phosphate beta-glucosyltransferase: 103857872, 103867029.
13) Dolichyl beta-D-glucosyl phosphate + (GlcNAc)2 (Man)9 (PP-Dol)1 <=> (Glc)1 (GlcNAc)2 (Man)9 (PP-Dol)1. Dolichyl D-glucosyl phosphate + G00007 <=> Dolichyl phosphate + G10598 (R06262, EC 2.4.1.267). Catalysed by alpha-1,3-glucosyltransferase: 103863785.
14) (Glc)1 (GlcNAc)2 (Man)9 (PP-Dol)1 <=> (Glc)2 (GlcNAc)2 (Man)9 (PP-Dol)1. Dolichyl D-glucosyl phosphate + G10598 <=> Dolichyl phosphate + G10599 (R06263, EC 2.4.1.265). Catalysed by alpha-1,3-glucosyltransferase: 103866821.
15) (Glc)2 (GlcNAc)2 (Man)9 (PP-Dol)1 <=> (Glc)3 (GlcNAc)2 (Man)9 (PP-Dol)1. Dolichyl D-glucosyl phosphate + G10599 <=> Dolichyl phosphate + G00008 (R06264, EC 2.4.1.256). Catalysed by alpha-1,2-glucosyltransferase: 103855464.

Reaction sequence 6
1) CO2 + D-Ribulose 1,5-bisphosphate <=> 3-Phospho-D-glycerate. D-Ribulose 1,5-bisphosphate + CO2 + H2O <=> 2 3-Phospho-D-glycerate (R00024, EC 4.1.1.39). Catalysed by ribulose-bisphosphate carboxylase large chain: 117125990, 117129780, rbcL (41704059); ribulose-bisphosphate carboxylase small chain: 103850112, 103852368, 103852369, 103852372, 103863779, 103863782, 103864160, 117133689.
2) 3-Phospho-D-glycerate <=> 3-Phospho-D-glyceroyl phosphate. ATP + 3-Phospho-D-glycerate <=> ADP + 3-Phospho-D-glyceroyl phosphate (R01512, EC 2.7.2.3). Catalysed by phosphoglycerate kinase: 103830478, 103832426, 103849710, 103853201, 103859466, 103870225.
3) 3-Phospho-D-glyceroyl phosphate <=> D-Glyceraldehyde 3-phosphate. D-Glyceraldehyde 3-phosphate + Orthophosphate + NAD+ <=> 3-Phospho-D-glyceroyl phosphate + NADH + H+ (R01061, EC 1.2.1.12). Catalysed by glyceraldehyde 3-phosphate dehydrogenase (phosphorylating): 103830479, 103836104, 103843050, 103848938, 103850055, 103853196, 103872054, 103872420. Alternatively: D-Glyceraldehyde 3-phosphate + Orthophosphate + NADP+ <=> 3-Phospho-D-glyceroyl phosphate + NADPH + H+ (R01063, EC 1.2.1.13). Catalysed by glyceraldehyde-3-phosphate dehydrogenase (NADP+) (phosphorylating): 103833307, 103843097, 103871970, 103875281.
4) D-Glyceraldehyde 3-phosphate <=> Glycerone phosphate (R01015, EC 5.3.1.1). Catalysed by triosephosphate isomerase (TIM): 103842310, 103842552, 103863161, 103863163, 103864252.
5) D-Glyceraldehyde 3-phosphate + Glycerone phosphate <=> D-Fructose 1,6-bisphosphate. D-Fructose 1,6-bisphosphate <=> Glycerone phosphate + D-Glyceraldehyde 3-phosphate (R01068, EC 4.1.2.13). Catalysed by fructose-bisphosphate aldolase, class I: 103828073, 103832773, 103835152, 103841225, 103842537, 103847368, 103850273, 103864267, 103865548, 103866271, 103866289, 103872153.
6) D-Fructose 1,6-bisphosphate <=> D-Fructose 6-phosphate. D-Fructose 1,6-bisphosphate + H2O <=> D-Fructose 6-phosphate + Orthophosphate (R00762, EC 3.1.3.11). Catalysed by fructose-1,6-bisphosphatase I: 103833143, 103841316, 103863263, 103867569, 103873862.
7) D-Fructose 6-phosphate + D-Glyceraldehyde 3-phosphate <=> D-Erythrose 4-phosphate + D-Xylulose 5-phosphate (R01067, EC 2.2.1.1). Catalysed by transketolase: 103841917, 103862864, 103866871.
8) D-Erythrose 4-phosphate + Glycerone phosphate <=> Sedoheptulose 1,7-bisphosphate. Sedoheptulose 1,7-bisphosphate <=> Glycerone phosphate + D-Erythrose 4-phosphate (R01829, EC 4.1.2.13). Catalysed by fructose-bisphosphate aldolase, class I: 103828073, 103832773, 103835152, 103841225, 103842537, 103847368, 103850273, 103864267, 103865548, 103866271, 103866289, 103872153.
9) From the product of step 7: D-Erythrose 4-phosphate + D-Fructose 6-phosphate <=> Sedoheptulose 7-phosphate + D-Glyceraldehyde 3-phosphate. Sedoheptulose 7-phosphate + D-Glyceraldehyde 3-phosphate <=> D-Erythrose 4-phosphate + D-Fructose 6-phosphate (R08575, EC 2.2.1.2). Catalysed by transaldolase: 103846575, 103850867, 103856014, 103872022.
10) From the product of step 8: Sedoheptulose 1,7-bisphosphate <=> Sedoheptulose 7-phosphate. Sedoheptulose 1,7-bisphosphate + H2O <=> Sedoheptulose 7-phosphate + Orthophosphate (R01845, EC 3.1.3.37). Catalysed by sedoheptulose-bisphosphatase: 103830026, 103841487, 103863135.
11) Sedoheptulose 7-phosphate + D-Glyceraldehyde 3-phosphate <=> D-Ribose 5-phosphate + D-Xylulose 5-phosphate (R01641, EC 2.2.1.1). Catalysed by transketolase: 103841917, 103862864, 103866871.
12) D-Ribose 5-phosphate <=> D-Ribulose 5-phosphate (R01056, EC 5.3.1.6). Catalysed by ribose 5-phosphate isomerase A: 103827594, 103827896, 103832793, 103849145, 103850028, 103852702.
13) From the product of step 11: D-Xylulose 5-phosphate <=> D-Ribulose 5-phosphate. D-Ribulose 5-phosphate <=> D-Xylulose 5-phosphate (R01529, EC 5.1.3.1). Catalysed by ribulose-phosphate 3-epimerase: 103838288, 103847037, 103860590.
14) D-Ribulose 5-phosphate <=> D-Ribulose 1,5-bisphosphate. ATP + D-Ribulose 5-phosphate <=> ADP + D-Ribulose 1,5-bisphosphate (R01523, EC 2.7.1.19). Catalysed by phosphoribulokinase: 103833678, 103840194, 103868914.

Reaction sequence 7 (genes listed for only part of it)
1) L-Phenylalanine <=> trans-Cinnamate. L-Phenylalanine <=> trans-Cinnamate + Ammonia (R00697, EC 4.3.1.24). Catalysed by phenylalanine ammonia-lyase: 103829920, 103841251, 103863433, 103864245, 103865574, 103867229, 103870475.
2) trans-Cinnamate <=> 4-Coumarate. trans-Cinnamate + [Reduced NADPH---hemoprotein reductase] + Oxygen <=> 4-Coumarate + [Oxidized NADPH---hemoprotein reductase] + H2O (R02253, EC 1.14.14.91). Catalysed by trans-cinnamate 4-monooxygenase: 103857322, 103857323, 103865042, 103865043, 103867954.
3) New starting compound: L-Tyrosine <=> 4-Coumarate. Reaction R00737. No gene is listed for this step.
4) 4-Coumarate <=> p-Coumaroyl-CoA. ATP + 4-Coumarate + CoA <=> AMP + Diphosphate + p-Coumaroyl-CoA (R01616, EC 6.2.1.12). Catalysed by 4-coumarate--CoA ligase: 103831048, 103838045, 103839764, 103839765, 103855040, 103857048, 103859897, 103859898, 103868556, 103869195, 103869196, 103869197.
5) p-Coumaroyl-CoA <=> 4-Hydroxycinnamyl aldehyde. 4-Hydroxycinnamyl aldehyde + CoA + NADP+ <=> p-Coumaroyl-CoA + NADPH + H+ (R01615, EC 1.2.1.44). Catalysed by cinnamoyl-CoA reductase: 103832452, 103842872, 103853214, 103872395.
6) 4-Hydroxycinnamyl aldehyde <=> 4-Coumaryl alcohol. 4-Hydroxycinnamyl aldehyde + NADPH + H+ <=> 4-Coumaryl alcohol + NADP+ (R07437, EC 1.1.1.195). Catalysed by cinnamyl-alcohol dehydrogenase: 103828048, 103831774, 103835065, 103835067, 103840386, 103842497, 103856341, 103856448, 103862330, 103869453; cinnamyl-alcohol dehydrogenase: 103828799, 103840305, 103865354, 103867418.
7) From the product of step 4: p-Coumaroyl-CoA <=> 4-Coumaroylshikimate. p-Coumaroyl-CoA + Shikimate <=> CoA + 4-Coumaroylshikimate (R02416, EC 2.3.1.133). Catalysed by shikimate O-hydroxycinnamoyltransferase: 103828167, 103837935, 103856727, 103856729, 103870149, 103874054.
8) 4-Coumaroylshikimate <=> 5-O-Caffeoylshikimic acid. 4-Coumaroylshikimate + [Reduced NADPH---hemoprotein reductase] + Oxygen <=> 5-O-Caffeoylshikimic acid + [Oxidized NADPH---hemoprotein reductase] + H2O (R06582, EC 1.14.14.96). Catalysed by 5-O-(4-coumaroyl)-D-quinate 3'-monooxygenase: 103857960, 103865848, 103866522.
9) 5-O-Caffeoylshikimic acid <=> Caffeoyl-CoA. 5-O-Caffeoylshikimic acid + CoA <=> Caffeoyl-CoA + Shikimate (R07433, EC 2.3.1.133). Catalysed by shikimate O-hydroxycinnamoyltransferase: 103828167, 103837935, 103856727, 103856729, 103870149, 103874054.
10) Caffeoyl-CoA <=> Feruloyl-CoA. S-Adenosyl-L-methionine + Caffeoyl-CoA <=> S-Adenosyl-L-homocysteine + Feruloyl-CoA (R01942, EC 2.1.1.104). Catalysed by caffeoyl-CoA O-methyltransferase: 103829136, 103831219, 103833446, 103834443, 103835436, 103852437, 103852438, 103862317, 103865968.
11) Feruloyl-CoA <=> Coniferyl aldehyde. Coniferyl aldehyde + CoA + NADP+ <=> Feruloyl-CoA + NADPH + H+ (R02193, EC 1.2.1.44). Catalysed by cinnamoyl-CoA reductase: 103832452, 103842872, 103853214, 103872395.
12) Coniferyl aldehyde <=> Coniferyl alcohol. Coniferyl alcohol + NADP+ <=> Coniferyl aldehyde + NADPH + H+ (R02593, EC 1.1.1.195). Catalysed by cinnamyl-alcohol dehydrogenase: 103828048, 103831774, 103835065, 103835067, 103840386, 103842497, 103856341, 103856448, 103862330, 103869453; cinnamyl-alcohol dehydrogenase: 103828799, 103840305, 103865354, 103867418.
13) From the product of step 11: Coniferyl aldehyde <=> 5-Hydroxyconiferaldehyde. Coniferyl aldehyde + NADPH + H+ + Oxygen <=> 5-Hydroxyconiferaldehyde + NADP+ + H2O (R06572, EC 1.14.13.-). Catalysed by ferulate-5-hydroxylase: 103828068, 103862460, 103869607.
14) 5-Hydroxyconiferaldehyde <=> Sinapoyl aldehyde. 5-Hydroxyconiferaldehyde + S-Adenosyl-L-methionine <=> Sinapoyl aldehyde + S-Adenosyl-L-homocysteine (R06576, EC 2.1.1.68). Catalysed by caffeic acid 3-O-methyltransferase / acetylserotonin O-methyltransferase / flavone 3'-O-methyltransferase: 103844876, 103844878, 103851985, 103857055, 103861716, 103868698.
15) Sinapoyl aldehyde <=> Sinapyl alcohol. Sinapyl alcohol + NADP+ <=> Sinapoyl aldehyde + NADPH + H+ (R03918, EC 1.1.1.195). Catalysed by cinnamyl-alcohol dehydrogenase: 103828048, 103831774, 103835065, 103835067, 103840386, 103842497, 103856341, 103856448, 103862330, 103869453; cinnamyl-alcohol dehydrogenase: 103828799, 103840305, 103865354, 103867418.

Reaction sequence 8
1) Acetyl-CoA + Oxaloacetate <=> Citrate. Citrate + CoA <=> Acetyl-CoA + H2O + Oxaloacetate (R00351, EC 2.3.3.1). Catalysed by citrate synthase: 103830182, 103841749, 103841750, 103858130, 103862913, 103862961, 103866133, 103866666.
2) Citrate <=> Isocitrate. Citrate <=> cis-Aconitate + H2O (R01325, EC 4.2.1.3). Catalysed by aconitate hydratase: 103834825, 103834926, 103860340, 103871912, 103873312. Then: Isocitrate <=> cis-Aconitate + H2O (R01900, EC 4.2.1.3). Catalysed by aconitate hydratase: 103834825, 103834926, 103860340, 103871912, 103873312. Alternatively: Citrate <=> Isocitrate (R01324, EC 4.2.1.3). Catalysed by aconitate hydratase: 103834825, 103834926, 103860340, 103871912, 103873312.
3) Isocitrate <=> 2-Oxoglutarate. Isocitrate + NADP+ <=> Oxalosuccinate + NADPH + H+ (R01899, EC 1.1.1.42). Catalysed by isocitrate dehydrogenase: 103830157, 103831074, 103849095, 103852304, 103856088. Then: Oxalosuccinate <=> 2-Oxoglutarate + CO2 (R00268, EC 1.1.1.42). Catalysed by isocitrate dehydrogenase: 103830157, 103831074, 103849095, 103852304, 103856088. Alternatively: Isocitrate + NADP+ <=> 2-Oxoglutarate + CO2 + NADPH + H+ (R00267, EC 1.1.1.42). Catalysed by isocitrate dehydrogenase: 103830157, 103831074, 103849095, 103852304, 103856088. Alternatively: Isocitrate + NAD+ <=> 2-Oxoglutarate + CO2 + NADH + H+ (R00709, EC 1.1.1.41). Catalysed by isocitrate dehydrogenase (NAD+): 103829929, 103834292, 103834945, 103845992, 103847393, 103850485, 103855482, 103870516.
4) 2-Oxoglutarate + Enzyme N6-(lipoyl)lysine => [Dihydrolipoyllysine-residue succinyltransferase] S-succinyldihydrolipoyllysine. 2-Oxoglutarate + Thiamin diphosphate <=> 3-Carboxy-1-hydroxypropyl-ThPP + CO2 (R00621, EC 1.2.4.2). Catalysed by 2-oxoglutarate dehydrogenase E1 component: 103830012, 103839144, 103874014. Then: 3-Carboxy-1-hydroxypropyl-ThPP + Enzyme N6-(lipoyl)lysine <=> [Dihydrolipoyllysine-residue succinyltransferase] S-succinyldihydrolipoyllysine + Thiamin diphosphate (R03316, EC 1.2.4.2). Catalysed by 2-oxoglutarate dehydrogenase E1 component: 103830012, 103839144, 103874014. Alternatively: 2-Oxoglutarate + Enzyme N6-(lipoyl)lysine <=> [Dihydrolipoyllysine-residue succinyltransferase] S-succinyldihydrolipoyllysine + CO2 (R01700, EC 1.2.4.2). Catalysed by 2-oxoglutarate dehydrogenase E1 component: 103830012, 103839144, 103874014.
5) [Dihydrolipoyllysine-residue succinyltransferase] S-succinyldihydrolipoyllysine => Succinyl-CoA + Enzyme N6-(dihydrolipoyl)lysine. Succinyl-CoA + Enzyme N6-(dihydrolipoyl)lysine <=> CoA + [Dihydrolipoyllysine-residue succinyltransferase] S-succinyldihydrolipoyllysine (R02570, EC 2.3.1.61). Catalysed by 2-oxoglutarate dehydrogenase E2 component (dihydrolipoamide succinyltransferase): 103836205, 103844953, 103851907, 103857007.
6) Enzyme N6-(dihydrolipoyl)lysine <=> Enzyme N6-(lipoyl)lysine. Enzyme N6-(dihydrolipoyl)lysine + NAD+ <=> Enzyme N6-(lipoyl)lysine + NADH + H+ (R07618, EC 1.8.1.4). Catalysed by dihydrolipoyl dehydrogenase: 103859689, 103860832, 103869701, 103870046, 103871503.
7) Succinyl-CoA <=> Succinate. GTP + Succinate + CoA <=> GDP + Orthophosphate + Succinyl-CoA (R00432, EC 6.2.1.4). Catalysed by succinyl-CoA synthetase alpha subunit: 103847149, 103850689, 103855774, 103860515; succinyl-CoA synthetase beta subunit: 103828176, 103838252. Alternatively: ITP + Succinate + CoA <=> IDP + Orthophosphate + Succinyl-CoA (R00727, EC 6.2.1.4). Catalysed by succinyl-CoA synthetase alpha subunit: 103847149, 103850689, 103855774, 103860515; succinyl-CoA synthetase beta subunit: 103828176, 103838252.
8) Succinate <=> Fumarate. Quinone + Succinate <=> Hydroquinone + Fumarate (R02164, EC 1.3.5.1). Catalysed by succinate dehydrogenase (ubiquinone) flavoprotein subunit: 103829568, 103837712, 103874166; succinate dehydrogenase (ubiquinone) iron-sulfur subunit: 103836989, 103850190, 103854239, 103855282, 103875224; succinate dehydrogenase (ubiquinone) cytochrome b560 subunit: 103847217; succinate dehydrogenase (ubiquinone) subunit 4: 103858221.
9) Fumarate <=> (S)-Malate. (S)-Malate <=> Fumarate + H2O (R01082, EC 4.2.1.2). Catalysed by fumarate hydratase, class II: LOC103866371 (103866371).
10) (S)-Malate <=> Oxaloacetate. (S)-Malate + NAD+ <=> Oxaloacetate + NADH + H+ (R00342, EC 1.1.1.37). Catalysed by malate dehydrogenase: 103836575, 103839246, 103844258, 103845103; malate dehydrogenase: 103832683, 103847223, 103850366, 103864390, 103868444, 103871139, 103872206, 103873232.

Reaction sequence 9
1) Phytyl diphosphate + Homogentisate <=> 2-Methyl-6-phytylquinol. Phytyl diphosphate + Homogentisate <=> 2-Methyl-6-phytylquinol + Diphosphate + CO2 (R07500, EC 2.5.1.115). Catalysed by homogentisate phytyltransferase / homogentisate geranylgeranyltransferase: 103828352.
2) 2-Methyl-6-phytylquinol <=> 2,3-Dimethyl-5-phytylquinol. 2-Methyl-6-phytylquinol + S-Adenosyl-L-methionine <=> 2,3-Dimethyl-5-phytylquinol + S-Adenosyl-L-homocysteine (R07501, EC 2.1.1.295). Catalysed by MPBQ/MSBQ methyltransferase: 103830388.
3) 2,3-Dimethyl-5-phytylquinol <=> gamma-Tocopherol (R07502, EC 5.5.1.24). Catalysed by tocopherol cyclase: 103862197.
4) gamma-Tocopherol <=> alpha-Tocopherol. S-Adenosyl-L-methionine + gamma-Tocopherol <=> S-Adenosyl-L-homocysteine + alpha-Tocopherol (R07236, EC 2.1.1.95). Catalysed by tocopherol O-methyltransferase: 103852208, 103853294.
5) From the product of step 1: 2-Methyl-6-phytylquinol <=> delta-Tocopherol (R07503, EC 5.5.1.24). Catalysed by tocopherol cyclase: 103862197.
6) delta-Tocopherol <=> beta-Tocopherol. delta-Tocopherol + S-Adenosyl-L-methionine <=> beta-Tocopherol + S-Adenosyl-L-homocysteine (R07504, EC 2.1.1.95). Catalysed by tocopherol O-methyltransferase: 103852208, 103853294.
7) From the substrate of step 1: Geranylgeranyl diphosphate + Homogentisate <=> 6-Geranylgeranyl-2-methylbenzene-1,4-diol. Geranylgeranyl diphosphate + Homogentisate <=> Diphosphate + 6-Geranylgeranyl-2-methylbenzene-1,4-diol + CO2 (R10708, EC 2.5.1.116). Catalysed by homogentisate phytyltransferase / homogentisate geranylgeranyltransferase: 103828352.
8) 6-Geranylgeranyl-2-methylbenzene-1,4-diol <=> 6-Geranylgeranyl-2,3-dimethylbenzene-1,4-diol. S-Adenosyl-L-methionine + 6-Geranylgeranyl-2-methylbenzene-1,4-diol <=> S-Adenosyl-L-homocysteine + 6-Geranylgeranyl-2,3-dimethylbenzene-1,4-diol (R10710, EC 2.1.1.295). Catalysed by MPBQ/MSBQ methyltransferase: 103830388.
9) 6-Geranylgeranyl-2,3-dimethylbenzene-1,4-diol <=> gamma-Tocotrienol. gamma-Tocotrienol <=> 6-Geranylgeranyl-2,3-dimethylbenzene-1,4-diol (R10624, EC 5.5.1.24). Catalysed by tocopherol cyclase: 103862197.
10) gamma-Tocotrienol <=> alpha-Tocotrienol. S-Adenosyl-L-methionine + gamma-Tocotrienol <=> S-Adenosyl-L-homocysteine + alpha-Tocotrienol (R10491, EC 2.1.1.95). Catalysed by tocopherol O-methyltransferase: 103852208, 103853294.
11) From the product of step 7: 6-Geranylgeranyl-2-methylbenzene-1,4-diol <=> delta-Tocotrienol. delta-Tocotrienol <=> 6-Geranylgeranyl-2-methylbenzene-1,4-diol (R10623, EC 5.5.1.24). Catalysed by tocopherol cyclase: 103862197.
12) delta-Tocotrienol <=> beta-Tocotrienol. S-Adenosyl-L-methionine + delta-Tocotrienol <=> S-Adenosyl-L-homocysteine + beta-Tocotrienol (R10492, EC 2.1.1.95). Catalysed by tocopherol O-methyltransferase: 103852208, 103853294.

Reaction sequence 10 (genes listed for only part of it)
1) GTP <=> Formamidopyrimidine nucleoside triphosphate. GTP + H2O <=> Formamidopyrimidine nucleoside triphosphate (R00428, EC 3.5.4.16). Catalysed by GTP cyclohydrolase IA: 103849423, 103854547, 103870684.
2) Formamidopyrimidine nucleoside triphosphate <=> 2,5-Diaminopyrimidine nucleoside triphosphate. Formamidopyrimidine nucleoside triphosphate + H2O <=> 2,5-Diaminopyrimidine nucleoside triphosphate + Formate (R05046, EC 3.5.4.16). Catalysed by GTP cyclohydrolase IA: 103849423, 103854547, 103870684.
3) 2,5-Diaminopyrimidine nucleoside triphosphate <=> 2,5-Diamino-6-(5'-triphosphoryl-3',4'-trihydroxy-2'-oxopentyl)-amino-4-oxopyrimidine (R05048, EC 3.5.4.16). Catalysed by GTP cyclohydrolase IA: 103849423, 103854547, 103870684.
4) 2,5-Diamino-6-(5'-triphosphoryl-3',4'-trihydroxy-2'-oxopentyl)-amino-4-oxopyrimidine <=> 7,8-Dihydroneopterin 3'-triphosphate. 7,8-Dihydroneopterin 3'-triphosphate + H2O <=> 2,5-Diamino-6-(5'-triphosphoryl-3',4'-trihydroxy-2'-oxopentyl)-amino-4-oxopyrimidine (R04639, EC 3.5.4.16). Catalysed by GTP cyclohydrolase IA: 103849423, 103854547, 103870684.
5) 7,8-Dihydroneopterin 3'-triphosphate <=> Dihydroneopterin phosphate. Reaction R04638. No gene is listed for this step.
6) Dihydroneopterin phosphate <=> 7,8-Dihydroneopterin. Reaction R04621. No gene is listed for this step.
  Alternative to steps 5-6: 7,8-Dihydroneopterin 3'-triphosphate <=> 7,8-Dihydroneopterin. 7,8-Dihydroneopterin 3'-triphosphate + 3 H2O <=> 7,8-Dihydroneopterin + 3 Orthophosphate (R04620, EC 3.1.3.1). Catalysed by alkaline phosphatase D: 103838741.
7) 7,8-Dihydroneopterin <=> 6-(Hydroxymethyl)-7,8-dihydropterin. 7,8-Dihydroneopterin <=> Glycolaldehyde + 6-(Hydroxymethyl)-7,8-dihydropterin (R03504, EC 4.1.2.25). Catalysed by 7,8-dihydroneopterin aldolase/epimerase/oxygenase: 103846016, 103870313, 103870314.
8) 6-(Hydroxymethyl)-7,8-dihydropterin <=> 6-Hydroxymethyl-7,8-dihydropterin diphosphate. ATP + 6-(Hydroxymethyl)-7,8-dihydropterin <=> AMP + 6-Hydroxymethyl-7,8-dihydropterin diphosphate (R03503, EC 2.7.6.3). Catalysed by 2-amino-4-hydroxy-6-hydroxymethyldihydropteridine diphosphokinase / dihydropteroate synthase: 103853027.
9) From the product of step 7: 6-(Hydroxymethyl)-7,8-dihydropterin <=> Dihydropteroate. 6-(Hydroxymethyl)-7,8-dihydropterin + 4-Aminobenzoate <=> Dihydropteroate + H2O (R03066, EC 2.5.1.15). Catalysed by 2-amino-4-hydroxy-6-hydroxymethyldihydropteridine diphosphokinase / dihydropteroate synthase: 103853027.
10) From the product of step 8: 6-Hydroxymethyl-7,8-dihydropterin diphosphate <=> Dihydropteroate. 6-Hydroxymethyl-7,8-dihydropterin diphosphate + 4-Aminobenzoate <=> Diphosphate + Dihydropteroate (R03067, EC 2.5.1.15). Catalysed by 2-amino-4-hydroxy-6-hydroxymethyldihydropteridine diphosphokinase / dihydropteroate synthase: 103853027.
11) Dihydropteroate <=> Dihydrofolate. ATP + Dihydropteroate + L-Glutamate <=> ADP + Orthophosphate + Dihydrofolate (R02237, EC 6.3.2.12, 6.3.2.17). Catalysed by folylpolyglutamate synthase: 103841474, 103846946, 103847770, 103850603; dihydrofolate synthase: 103827738.
12) Dihydrofolate <=> Tetrahydrofolate. Tetrahydrofolate + NAD+ <=> Dihydrofolate + NADH + H+ (R00936, EC 1.5.1.3). Catalysed by dihydrofolate reductase / thymidylate synthase: 103836808, 103858399, 103860451, 103862355. Alternatively: Tetrahydrofolate + NADP+ <=> Dihydrofolate + NADPH + H+ (R00939, EC 1.5.1.3). Catalysed by dihydrofolate reductase / thymidylate synthase: 103836808, 103858399, 103860451, 103862355.

Reaction sequence 11
1) beta-D-Glucose 6-phosphate <=> D-Glucono-1,5-lactone 6-phosphate. beta-D-Glucose 6-phosphate + NADP+ <=> D-Glucono-1,5-lactone 6-phosphate + NADPH + H+ (R02736, EC 1.1.1.363, 1.1.1.49). Catalysed by glucose-6-phosphate 1-dehydrogenase: 103829082, 103833691, 103835415, 103836338, 103836988, 103846601, 103850195, 103856000, 103875231. Alternatively: beta-D-Glucose 6-phosphate + NAD+ <=> D-Glucono-1,5-lactone 6-phosphate + NADH + H+ (R10907, EC 1.1.1.363). Catalysed by glucose-6-phosphate 1-dehydrogenase: 103829082, 103833691, 103835415, 103836338, 103836988, 103846601, 103850195, 103856000, 103875231.
2) D-Glucono-1,5-lactone 6-phosphate <=> 6-Phospho-D-gluconate. D-Glucono-1,5-lactone 6-phosphate + H2O <=> 6-Phospho-D-gluconate (R02035, EC 3.1.1.31). Catalysed by 6-phosphogluconolactonase: 103837056, 103843039, 103848893, 103874309, 103874310, 103874311, 103874312, 103874314, 103875228.
3) 6-Phospho-D-gluconate <=> D-Ribulose 5-phosphate. 6-Phospho-D-gluconate + NADP+ <=> D-Ribulose 5-phosphate + CO2 + NADPH + H+ (R01528, EC 1.1.1.44). Catalysed by 6-phosphogluconate dehydrogenase: 103838225, 103843012, 103864104, 103870918. Alternatively: 6-Phospho-D-gluconate + NAD+ <=> D-Ribulose 5-phosphate + CO2 + NADH + H+ (R10221, EC 1.1.1.343). Catalysed by 6-phosphogluconate dehydrogenase: 103838225, 103843012, 103864104, 103870918.
4) D-Ribulose 5-phosphate <=> D-Xylulose 5-phosphate. Reaction R01529 (103838288, 103847037, 103860590), as in step 13 of reaction sequence 6.
5) From the product of step 3: D-Ribulose 5-phosphate <=> D-Ribose 5-phosphate. Reaction R01056 (103827594, 103827896, 103832793, 103849145, 103850028, 103852702), as in step 12 of reaction sequence 6.
6) D-Ribose 5-phosphate + D-Xylulose 5-phosphate <=> Sedoheptulose 7-phosphate + D-Glyceraldehyde 3-phosphate. Reaction R01641 (103841917, 103862864, 103866871), as in step 11 of reaction sequence 6.
7) Sedoheptulose 7-phosphate + D-Glyceraldehyde 3-phosphate <=> D-Erythrose 4-phosphate + D-Fructose 6-phosphate. Reaction R08575 (103846575, 103850867, 103856014, 103872022), as in step 9 of reaction sequence 6.
8) D-Erythrose 4-phosphate + D-Xylulose 5-phosphate <=> D-Fructose 6-phosphate + D-Glyceraldehyde 3-phosphate. Reaction R01067 (103841917, 103862864, 103866871), as in step 7 of reaction sequence 6.
9) D-Fructose 6-phosphate <=> alpha-D-Glucose 6-phosphate. alpha-D-Glucose 6-phosphate <=> D-Fructose 6-phosphate (R13199, EC 5.3.1.9). Catalysed by glucose-6-phosphate isomerase: 103839286, 103861499, 103862344.
10) alpha-D-Glucose 6-phosphate <=> beta-D-Glucose 6-phosphate (R02739, EC 5.1.3.15, 5.3.1.9). Catalysed by glucose-6-phosphate 1-epimerase: 103829597, 103830313, 103841985, 103845172, 103851719, 103856082, 103856758, 103858904, 103861392, 103861434, 103863671, 103863685, 103864004; glucose-6-phosphate isomerase: 103839286, 103861499, 103862344.

Reaction sequence 12
1) Pyruvate <=> (S)-2-Acetolactate. (S)-2-Acetolactate + CO2 <=> 2 Pyruvate (R00226, EC 2.2.1.6). Catalysed by acetolactate synthase I/II/III large subunit: 103874743, 103875308; acetolactate synthase I/III small subunit: 103851035, 103857401, 103865158, 103867697.
2) (S)-2-Acetolactate <=> 3-Hydroxy-3-methyl-2-oxobutanoic acid (R05071, EC 1.1.1.86). Catalysed by ketol-acid reductoisomerase: 103830170, 103841734, 103862970.
3) 3-Hydroxy-3-methyl-2-oxobutanoic acid => (R)-2,3-Dihydroxy-3-methylbutanoate. (R)-2,3-Dihydroxy-3-methylbutanoate + NADP+ <=> 3-Hydroxy-3-methyl-2-oxobutanoic acid + NADPH + H+ (R04440, EC 1.1.1.86). Catalysed by ketol-acid reductoisomerase: 103830170, 103841734, 103862970.
  Alternative to steps 2-3: (S)-2-Acetolactate => (R)-2,3-Dihydroxy-3-methylbutanoate. (R)-2,3-Dihydroxy-3-methylbutanoate + NADP+ <=> (S)-2-Acetolactate + NADPH + H+ (R04439, EC 1.1.1.86). Catalysed by ketol-acid reductoisomerase: 103830170, 103841734, 103862970.
4) (R)-2,3-Dihydroxy-3-methylbutanoate <=> 3-Methyl-2-oxobutanoic acid. (R)-2,3-Dihydroxy-3-methylbutanoate <=> 3-Methyl-2-oxobutanoic acid + H2O (R04441, EC 4.2.1.9). Catalysed by dihydroxy-acid dehydratase: 103828655, 103831845.
5) 3-Methyl-2-oxobutanoic acid <=> L-Valine. L-Valine + 2-Oxoglutarate <=> 3-Methyl-2-oxobutanoic acid + L-Glutamate (R01214, EC 2.6.1.42). Catalysed by branched-chain amino acid aminotransferase: 103832897, 103832898, 103843316, 103868121, 103868123, 103871365, 103871785, 103871787, 103873035, 103875438.
6) New starting compound: 2-Oxobutanoate <=> (S)-2-Aceto-2-hydroxybutanoate. Pyruvate + 2-Oxobutanoate <=> (S)-2-Aceto-2-hydroxybutanoate + CO2 (R08648, EC 2.2.1.6). Catalysed by acetolactate synthase I/II/III large subunit: 103874743, 103875308; acetolactate synthase I/III small subunit: 103851035, 103857401, 103865158, 103867697.
7) (S)-2-Aceto-2-hydroxybutanoate <=> (R)-3-Hydroxy-3-methyl-2-oxopentanoate (R05069, EC 1.1.1.86). Catalysed by ketol-acid reductoisomerase: 103830170, 103841734, 103862970.
8) (R)-3-Hydroxy-3-methyl-2-oxopentanoate => (R)-2,3-Dihydroxy-3-methylpentanoate. (R)-2,3-Dihydroxy-3-methylpentanoate + NADP+ <=> (R)-3-Hydroxy-3-methyl-2-oxopentanoate + NADPH + H+ (R05068, EC 1.1.1.86). Catalysed by ketol-acid reductoisomerase: 103830170, 103841734, 103862970.
9) (R)-2,3-Dihydroxy-3-methylpentanoate <=> (S)-3-Methyl-2-oxopentanoic acid. (R)-2,3-Dihydroxy-3-methylpentanoate <=> (S)-3-Methyl-2-oxopentanoic acid + H2O (R05070, EC 4.2.1.9). Catalysed by dihydroxy-acid dehydratase: 103828655, 103831845.
10) (S)-3-Methyl-2-oxopentanoic acid <=> L-Isoleucine. L-Isoleucine + 2-Oxoglutarate <=> (S)-3-Methyl-2-oxopentanoic acid + L-Glutamate (R02199, EC 2.6.1.42). Catalysed by branched-chain amino acid aminotransferase: 103832897, 103832898, 103843316, 103868121, 103868123, 103871365, 103871785, 103871787, 103873035, 103875438.

Reaction sequence 13
1) alpha-D-Glucose <=> alpha-D-Glucose 6-phosphate. ATP + alpha-D-Glucose <=> ADP + alpha-D-Glucose 6-phosphate (R01786, EC 2.7.1.1). Catalysed by hexokinase: 103828273, 103832872, 103835052, 103837987, 103843922, 103857280, 103868622, 103869365, 103871346.
2) alpha-D-Glucose 6-phosphate <=> D-Fructose 6-phosphate. Reaction R13199 (103839286, 103861499, 103862344), as in step 9 of reaction sequence 11.
3) D-Fructose 6-phosphate <=> D-Fructose 1,6-bisphosphate. ATP + D-Fructose 6-phosphate <=> ADP + D-Fructose 1,6-bisphosphate (R00756, EC 2.7.1.11). Catalysed by 6-phosphofructokinase 1: 103827616, 103835074, 103837888, 103845096, 103850396, 103851815, 103853791, 103856808, 103860608, 103866006, 103868514, 117133897.
4) D-Fructose 1,6-bisphosphate <=> Glycerone phosphate + D-Glyceraldehyde 3-phosphate. Reaction R01068 (103828073, 103832773, 103835152, 103841225, 103842537, 103847368, 103850273, 103864267, 103865548, 103866271, 103866289, 103872153), as in step 5 of reaction sequence 6.
5) Glycerone phosphate <=> D-Glyceraldehyde 3-phosphate. Reaction R01015 (103842310, 103842552, 103863161, 103863163, 103864252), as in step 4 of reaction sequence 6.
6) D-Glyceraldehyde 3-phosphate <=> 3-Phospho-D-glyceroyl phosphate. Reaction R01061 (103830479, 103836104, 103843050, 103848938, 103850055, 103853196, 103872054, 103872420), as in step 3 of reaction sequence 6. Alternatively: Reaction R01063 (103833307, 103843097, 103871970, 103875281), as in step 3 of reaction sequence 6.
7) 3-Phospho-D-glyceroyl phosphate <=> 3-Phospho-D-glycerate. Reaction R01512 (103830478, 103832426, 103849710, 103853201, 103859466, 103870225), as in step 2 of reaction sequence 6.
8) 3-Phospho-D-glycerate <=> 2-Phospho-D-glycerate. 2-Phospho-D-glycerate <=> 3-Phospho-D-glycerate (R01518, EC 5.4.2.11, 5.4.2.12). Catalysed by 2,3-bisphosphoglycerate-dependent phosphoglycerate mutase: 103829348, 103832230, 103853105; 2,3-bisphosphoglycerate-independent phosphoglycerate mutase: 103836310, 103870611; 2,3-bisphosphoglycerate-dependent phosphoglycerate mutase: 103828089, 103853745, 103860657.
9) 2-Phospho-D-glycerate <=> Phosphoenolpyruvate. 2-Phospho-D-glycerate <=> Phosphoenolpyruvate + H2O (R00658, EC 4.2.1.11). Catalysed by enolase 1/2/3: 103831877, 103857629, 103865552, 103867274, 103868025.
10) Phosphoenolpyruvate <=> Pyruvate. ATP + Pyruvate <=> ADP + Phosphoenolpyruvate (R00200, EC 2.7.1.40). Catalysed by pyruvate kinase: LOC103828238 (103828238), LOC103834139 (103834139), LOC103837499 (103837499), LOC103841229 (103841229), LOC103845077 (103845077), LOC103847171 (103847171), LOC103849110 (103849110), LOC103850276 (103850276), LOC103852067 (103852067), LOC103855211 (103855211), LOC103855804 (103855804), LOC103856933 (103856933), LOC103859021 (103859021), LOC103859986 (103859986), LOC103872160 (103872160), LOC103873777 (103873777), LOC103874746 (103874746), LOC103875118 (103875118).

Reaction sequence 14
1) Geranylgeranyl diphosphate <=> Prephytoene diphosphate. 2 Geranylgeranyl diphosphate <=> Diphosphate + Prephytoene diphosphate (R02065, EC 2.5.1.32). Catalysed by 15-cis-phytoene synthase: 103846262, 103851090, 103856237.
2) Prephytoene diphosphate <=> 15-cis-Phytoene. Prephytoene diphosphate <=> Diphosphate + 15-cis-Phytoene (R04218, EC 2.5.1.32). Catalysed by 15-cis-phytoene synthase: 103846262, 103851090, 103856237.
3) 15-cis-Phytoene <=> 15,9'-dicis-Phytofluene. 15-cis-Phytoene + Plastoquinone <=> 15,9'-dicis-Phytofluene + Plastoquinol (R09653, EC 1.3.5.5). Catalysed by 15-cis-phytoene desaturase: 103835193, PDS (103863556).
4) 15,9'-dicis-Phytofluene <=> 9,15,9'-tricis-zeta-Carotene. 15,9'-dicis-Phytofluene + Plastoquinone <=> 9,15,9'-tricis-zeta-Carotene + Plastoquinol (R09654, EC 1.3.5.5). Catalysed by 15-cis-phytoene desaturase: 103835193, PDS.
5) 9,15,9'-tricis-zeta-Carotene <=> 9,9'-dicis-zeta-Carotene (R09655, EC 5.2.1.12). Catalysed by zeta-carotene isomerase: 103871859.
6) 9,9'-dicis-zeta-Carotene <=> 7,9,9'-tricis-Neurosporene. 9,9'-dicis-zeta-Carotene + Quinone <=> 7,9,9'-tricis-Neurosporene + Hydroquinone (R09656, EC 1.3.5.6). Catalysed by zeta-carotene desaturase: 103849152.
7) 7,9,9'-tricis-Neurosporene <=> 7,9,7',9'-tetracis-Lycopene. 7,9,9'-tricis-Neurosporene + Quinone <=> 7,9,7',9'-tetracis-Lycopene + Hydroquinone (R09658, EC 1.3.5.6). Catalysed by zeta-carotene desaturase: 103849152.
8) 7,9,7',9'-tetracis-Lycopene <=> Lycopene (R07512, EC 5.2.1.13). Catalysed by prolycopene isomerase: 103843494.

Name of this pathway: Metabolic pathways - Brassica rapa (field mustard)
KEGG pathway brp01100
